# Nitrogen metabolism - Calothrix sp. PCC 7507
KEGG pathway calo00910
Organism: Calothrix sp. PCC 7507 (Prokaryotes > Bacteria > Cyanobacteriota > Calothrix)
Derived from the reference map by orthology, which does not show that the pathway is active here.
Class: Metabolism > Energy metabolism

The biological process of the nitrogen cycle is a complex interplay among many microorganisms catalyzing different reactions, where nitrogen is found in various oxidation states ranging from +5 in nitrate to -3 in ammonia. The core nitrogen cycle involves four reduction pathways and two oxidation pathways. Nitrogen fixation is the process of reducing atmospheric molecular nitrogen to ammonia, a biologically useful reduced form incorporated into amino acids and other vital compounds. The ability of fixing atmospheric nitrogen by the nitrogenase enzyme complex is present in restricted prokaryotes (diazotrophs). The other reduction pathways are assimilatory nitrate reduction and dissimilatory nitrate reduction both for conversion to ammonia, and denitrification. Denitrification is a respiration in which nitrate or nitrite is reduced as a terminal electron acceptor under low oxygen or anoxic conditions, producing gaseous nitrogen compounds (N2, NO and N2O) to the atmosphere. The two oxidation pathways are nitrification and anaerobic ammonium oxidation (anammox). Nitrification is the oxidation of ammonia (NH3) with oxygen into nitrite followed by the oxidation of nitrite into nitrate. The first step is performed by ammonia-oxidizing microorganisms (e.g., Nitrosomonas and Nitrosococcus) and the second step by nitrite-oxidizing microorganisms (e.g., Nitrobacter). Anammox is a biochemical process of oxidizing ammonium (NH4+) into dinitrogen gas (N2) using nitrite as an electron acceptor. It occurs in the anammoxosome, a membrane bound compartment inside the cytoplasm, of anammox bacteria (e.g., Planctomycetes).

Genes:
Cal7507_2111: nitrite transporter [K02575]
Cal7507_2682: nitrate ABC transporter, inner membrane subunit [K15577]
Cal7507_2684: nitrate ABC transporter, ATPase subunits [K15578; EC 7.3.2.4]

Compounds on the reference map, across all species:
Oxygen; CO2; Ammonia; L-Glutamate; Formate; L-Glutamine; Nitrite; Carbamoyl phosphate; Hydroxylamine; Nitrate; HCO3-; Formamide; Nitric oxide; Nitrogen; Nitrile; Nitrous oxide; Cyanate; Carbamate; Hydrazine; Nitroalkane

Modules complete in this genome:
Assimilatory nitrate reduction, nitrate => ammonia (M00531)
Nitrogen fixation, nitrogen => ammonia (M00175)

Related pathways:
Arginine biosynthesis; Alanine, aspartate and glutamate metabolism; Cyanoamino acid metabolism; Glyoxylate and dicarboxylate metabolism; Methane metabolism; Other carbon fixation pathways
